A KEGG organism pathway
Organism: Listeria ivanovii subsp. ivanovii WSLC 3010 (Prokaryotes > Bacteria > Bacilli > Listeria)
Projected from a reference pathway through KEGG orthologs, so not all of it need apply to this organism.

[Interactions and regulation (reference wiring, genes placed by orthology)]
  Orthophosphate is linked to the complex of pstB/JL52_12695 [pstB] + JL52_12700 [pstA] + JL52_12705 [pstC] + JL52_12710 [pstS] (relation type not given).
  L-Glutamine is linked to the complex of JL52_04220 [glnQ] + JL52_04215 [glnH] (relation type not given).
  Teichoic acid is linked to the complex of JL52_05425 [tagH] + JL52_05420 [tagG] (relation type not given).
  Hemine is linked to the complex of JL52_04045 [hrtA]/JL52_12070 [hrtA] + JL52_04040 [hrtB]/JL52_12065 [hrtB] (relation type not given).
  Spermidine/Putrescine is linked to the complex of JL52_03975 [potA] + JL52_03980 [potB] + JL52_03985 [potC] + JL52_03990 [potD] (relation type not given).
  Molybdate is linked to the complex of JL52_05245 [modC] + JL52_05250 [modB] + JL52_05255 [modA] (relation type not given).
  Bacitracin is linked to the complex of JL52_09110 [bceA]/JL52_11050 [bceA] + JL52_09105 [bceB]/JL52_11055 [bceB] (relation type not given).
  L-Arginine/L-Lysine/L-Histidine is linked to the complex of JL52_11735 [artQ] + glnQ (relation type not given).
  Maltose/Maltodextrin is linked to JL52_01620 [msmX] (relation type not given).
  Betaine/Choline/L-Proline is linked to the complex of JL52_05120 [proV] + JL52_05125 [proW] + JL52_05130 [proX] (relation type not given).
  Betaine/Choline/L-Proline is linked to the complex of JL52_07260 [opuA]/JL52_07295 [opuA] + JL52_07280 [opuBD]/JL52_07290 [opuBD] + JL52_07265 [opuC]/JL52_07285 [opuC] (relation type not given).
  Galactose oligosaccharide/Cyclomaltodextrin/Maltodextrin is linked to the complex of JL52_01620 [msmX] + JL52_01515 [ganQ]/JL52_11100 [ganQ] + JL52_01510 [ganP]/JL52_11105 [ganP] + JL52_01505 [cycB]/JL52_11110 [cycB] (relation type not given).
  Melibiose/Raffinose/Isomaltotriose is linked to JL52_01620 [msmX] (relation type not given).
  Mannitol/D-Sorbitol is linked to JL52_01620 [msmX] (relation type not given).
  D-Methionine is linked to the complex of JL52_01650 [metN]/JL52_12285 [metN] + JL52_01645 [metI]/JL52_12280 [metI] + JL52_01655 [metQ]/JL52_12275 [metQ] (relation type not given).
  Sucrose/Maltose/alpha,alpha-Trehalose is linked to JL52_01620 [msmX] (relation type not given).
  Aldotetraouronic acid is linked to the complex of JL52_10460 [lplC] + JL52_10465 [lplB] + JL52_10455 [lplA] (relation type not given).
  Oligopeptide is linked to the complex of JL52_11445 [oppF] + JL52_11450 [oppD] + JL52_11455 [oppC] + JL52_11460 [oppB] + JL52_00920 [oppA]/JL52_11465 [oppA] (relation type not given).
  Cellobiose is linked to JL52_01620 [msmX] (relation type not given).
  alpha-1,5-L-Arabinobiose/alpha-1,5-L-Arabinotriose/alpha-1,5-L-Arabinotetraose is linked to JL52_01620 [msmX] (relation type not given).
  Chitobiose is linked to JL52_01620 [msmX] (relation type not given).
  Manganese is linked to the complex of JL52_09635 [mntA] + JL52_09630 [mntB] + JL52_09625 [mntC] (relation type not given).
  D-Glucose/D-Mannose is linked to JL52_01620 [msmX] (relation type not given).
  Adenosine/Inosine/Uridine is linked to the complex of JL52_07050 [bmpA] + JL52_07065 [nupC] + JL52_07055 [nupA] + JL52_07060 [nupB] (relation type not given).
  Zinc cation is linked to the complex of JL52_00880 [znuC]/JL52_07385 [znuC] + JL52_00885 [znuB]/JL52_07380 [znuB] + JL52_00875 [znuA]/JL52_08605 [znuA] (relation type not given).
  Cobalt ion is linked to the complex of JL52_06020 [cbiQ] + JL52_06010 [cbiM] + JL52_06025 [cbiO] + JL52_06015 [cbiN] (relation type not given).
  Nickel is linked to the complex of JL52_06020 [cbiQ] + JL52_06010 [cbiM] + JL52_06025 [cbiO] (relation type not given).
  Biotin is linked to JL52_02920 [bioY] (relation type not given).
  Biotin is linked to the complex of JL52_00030 [ecfT]/JL52_13255 [ecfT]/JL52_13430 [ecfT] + cbiO/JL52_00025 [ecfA1] + JL52_02920 [bioY] + cbiO/JL52_00020 [ecfA2] (relation type not given).

[Genes]
  JL52_05255: molybdate ABC transporter substrate-binding protein [K02020]
  JL52_05250: ABC transporter permease [K02018]
  JL52_05245: ABC transporter ATP-binding protein [K02017; EC 7.3.2.5]
  JL52_03990: spermidine/putrescine ABC transporter substrate-binding protein [K11069]
  JL52_03985: spermidine/purescine ABC transporter permease [K11070]
  JL52_03980: spermidine/putrescine ABC transporter permease [K11071]
  JL52_03975: spermidine/putrescine ABC transporter ATP-binding protein [K11072; EC 7.6.2.11]
  JL52_05130: glycine/betaine ABC transporter [K02002]
  JL52_05125: glycine/betaine ABC transporter [K02001]
  JL52_05120: glycine/betaine ABC transporter ATP-binding protein [K02000; EC 7.6.2.9]
  JL52_07265: glycine/betaine ABC transporter permease [K05845]
  JL52_07285: glycine/betaine ABC transporter substrate-binding protein [K05845]
  JL52_07280: amino acid ABC transporter permease [K05846]
  JL52_07290: choline ABC transporter permease [K05846]
  JL52_07260: glycine/betaine ABC transporter ATP-binding protein [K05847; EC 7.6.2.9]
  JL52_07295: glycine/betaine ABC transporter ATP-binding protein [K05847; EC 7.6.2.9]
  JL52_01620: sugar ABC transporter ATP-binding protein [K10112; EC 7.5.2.-]
  JL52_01505: sugar ABC transporter substrate-binding protein [K15770]
  JL52_11110: sugar ABC transporter substrate-binding protein [K15770]
  JL52_01510: sugar ABC transporter permease [K15771]
  JL52_11105: sugar ABC transporter permease [K15771]
  JL52_01515: sugar ABC transporter permease [K15772]
  JL52_11100: sugar ABC transporter permease [K15772]
  JL52_10455: ABC transporter substrate-binding protein [K17318]
  JL52_10465: sugar ABC transporter permease [K17319]
  JL52_10460: sugar ABC transporter permease [K17320]
  JL52_07050: CD4+ T-cell-stimulating antigen [K07335]
  JL52_07060: branched-chain amino acid ABC transporter permease [K23535]
  JL52_07065: sugar ABC transporter permease [K23536]
  JL52_07055: heme ABC transporter ATP-binding protein [K23537]
  JL52_12710: phosphate ABC transporter substrate-binding protein [K02040]
  JL52_12705: phosphate ABC transporter permease [K02037]
  JL52_12700: phosphate ABC transporter permease [K02038]
  pstB (JL52_12690): phosphate ABC transporter ATP-binding protein [K02036; EC 7.3.2.1]
  JL52_12695: phosphate ABC transporter ATP-binding protein [K02036; EC 7.3.2.1]
  JL52_04215: glutamine ABC transporter permease [K10036]
  JL52_04220: peptide ABC transporter ATP-binding protein [K10038; EC 7.4.2.1]
  JL52_11735: ABC transporter permease [K17077]
  glnQ (JL52_11740): glutamine ABC transporter ATP-binding protein [K23060; EC 7.4.2.1]
  JL52_01655: dioxygenase [K02073]
  JL52_12275: methionine ABC transporter substrate-binding protein [K02073]
  JL52_01645: metal ABC transporter permease [K02072]
  JL52_12280: methionine ABC transporter permease [K02072]
  JL52_01650: methionine ABC transporter ATP-binding protein [K02071]
  JL52_12285: methionine ABC transporter ATP-binding protein [K02071]
  JL52_00920: peptide ABC transporter substrate-binding protein [K15580]
  JL52_11465: peptide ABC transporter substrate-binding protein [K15580]
  JL52_11460: peptide ABC transporter permease [K15581]
  JL52_11455: peptide ABC transporter permease [K15582]
  JL52_11450: peptide ABC transporter ATP-binding protein [K15583]
  JL52_11445: peptide ABC transporter ATP-binding protein [K10823]
  JL52_09625: manganese ABC transporter substrate-binding protein [K19975]
  JL52_09630: manganese ABC transporter permease [K19976]
  JL52_09635: manganese ABC transporter ATP-binding protein [K19973; EC 7.2.2.5]
  JL52_00875: zinc ABC transporter substrate-binding protein [K09815]
  JL52_08605: adhesin [K09815]
  JL52_00885: zinc ABC transporter permease [K09816]
  JL52_07380: metal ABC transporter permease [K09816]
  JL52_00880: zinc ABC transporter ATP-binding protein [K09817; EC 7.2.2.20]
  JL52_07385: zinc ABC transporter ATP-binding protein [K09817; EC 7.2.2.20]
  JL52_06015: cobalamin biosynthesis protein CbiN [K02009]
  JL52_06010: cobalt ABC transporter [K02007]
  JL52_06020: cobalamin biosynthesis protein CbiQ [K02008]
  JL52_06025: ABC transporter ATP-binding protein [K02006]
  JL52_02920: biotin synthase [K03523]
  JL52_00030: cobalt transporter [K16785]
  JL52_13255: cobalt ABC transporter permease [K16785]
  JL52_13430: cobalt ABC transporter ATP-binding protein [K16785]
  JL52_00025: ABC transporter ATP-binding protein [K16786; EC 7.-.-.-]
  cbiO (JL52_13265): cobalt transporter ATP-binding subunit [K16786; EC 7.-.-.-]
  JL52_00020: ABC transporter ATP-binding protein [K16787; EC 7.-.-.-]
  cbiO (JL52_13260): cobalt transporter ATP-binding subunit [K16787; EC 7.-.-.-]
  JL52_04980: ABC transporter [K11050]
  JL52_05420: Teichoic acid translocation permease TagG [K09692]
  JL52_05425: sugar ABC transporter ATP-binding protein [K09693; EC 7.5.2.4]
  JL52_04040: ABC transporter permease [K09813]
  JL52_12065: ABC transporter permease [K09813]
  JL52_04045: hemin ABC transporter ATP-binding protein [K09814; EC 7.6.2.-]
  JL52_12070: hemin ABC transporter ATP-binding protein [K09814; EC 7.6.2.-]
  JL52_09105: ABC transporter permease [K11632]
  JL52_11055: ABC transporter permease [K11632]
  JL52_09110: bacitracin ABC transporter ATP-binding protein [K11631]
  JL52_11050: bacitracin ABC transporter ATP-binding protein [K11631]
  JL52_12745: cell division protein FtsX [K09811]
  JL52_12750: cell division protein FtsE [K09812]
  JL52_14330: permease [K16919]
  JL52_14335: ABC transporter ATP-binding protein [K16921]
  JL52_00765: multidrug ABC transporter ATP-binding protein [K18889]
  JL52_08460: multidrug ABC transporter ATP-binding protein [K18889]
  JL52_00760: multidrug ABC transporter ATP-binding protein [K18890]
  JL52_08455: multidrug ABC transporter ATP-binding protein [K18890]
  JL52_14190: multidrug ABC transporter permease [K18104; EC 7.6.2.2]
  JL52_14225: multidrug ABC transporter ATP-binding protein [K18891]
  JL52_14230: multidrug ABC transporter permease [K18892]
  JL52_02965: multidrug ABC transporter ATP-binding protein [K18887]
  JL52_02970: ABC transporter [K18888]
  JL52_14055: ATP-binding protein [K16012]
  JL52_14060: ATP-binding/permease CydC [K16013]
  JL52_04620: ABC transporter ATP-binding protein [K18231]

This pathway is ABC transporters - Listeria ivanovii subsp. ivanovii WSLC 3010.
KEGG pathway lii02010
Class: Environmental Information Processing > Membrane transport
